Generated by homology with MetaCyc database (JunGeng/Microbiota-D3): tRNA-uridine 2-thiolation (bacteria)
Organism: Turicibacter sanguinis
3 reactions and 3 genes.

1. cysteine desulfurase;L-cysteine:[protein cysteine] sulfurtransferase
   L-cysteine + -Cys- -> L-alanine + C15812  (system)
   Genes: WP_055276356.1

2. tRNA-specific 2-thiouridylase, EC 2.8.1.13
   ATP + A(H2) + TusE-S-sulfanylcysteine + a tRNA uridine34 -> AMP + an oxidized electron carrier + diphosphate + H+ + TusE-L-cysteine + a 2-thiouridine in tRNA  (system)
   Genes: WP_055276526.1

3. 5-carboxymethylaminomethyluridine-tRNA synthase
   an oxidized electron carrier + glycine + GTP + (-)CH2H4folate + H2O + a 2-thiouridine in tRNA -> DIHYDROFOLATE-GLU-N + A(H2) + GDP + 2 H+ + phosphate + a 5-carboxymethylaminomethyl-2-thiouridine34 in tRNA  (system)
   Genes: WP_055243399.1